Lactobacillus crispatus strain VMC6 (Tjmoutinho/Lactobacillus): Sphingolipid metabolism
Organism: Lactobacillus crispatus
3 reactions and 2 genes.
The model file names no subsystems; reactions are grouped by the subsystem or pathway that their identifiers have in BiGG, VMH, KEGG or MetaCyc, so a group may be only a fragment of its pathway.

- H2O + LacCer <-> Galactose + Glucocerebroside in the cytosol. beta-D-Galactosyl-1,4-beta-D-glucosylceramide galactohydrolase (EC 3.2.1.23), encoded by 47770_._30_._peg_._593.
- H2O + LacCer <-> beta D-Galactose + Glucocerebroside in the cytosol. beta-D-Galactosyl-1,4-beta-D-glucosylceramide galactohydrolase (EC 3.2.1.23), encoded by 47770_._30_._peg_._593.
- H2O + Sphingomyelin <-> H+ + Ceramide + Phosphocholine in the cytosol. Sphingomyelin cholinephosphohydrolase (EC 3.1.4.12), encoded by 47770_._30_._peg_._2338.